# Carbon metabolism - Salinisphaera sp. LB1
KEGG pathway saln01200
Organism: Salinisphaera sp. LB1 (Prokaryotes > Bacteria > other Gammaproteobacteria > Salinisphaera)
The steps and any description are KEGG's general ones. This genome's genes are matched to them by orthology.
Class: Pathway map

Carbon metabolism is the most basic aspect of life. This map presents an overall view of central carbon metabolism, where the number of carbons is shown for each compound denoted by a circle, excluding a cofactor (CoA, CoM, THF, or THMPT) that is replaced by an asterisk. The map contains carbon utilization pathways of glycolysis (map00010), pentose phosphate pathway (map00030), and citrate cycle (map00020), and six known carbon fixation pathways (map00710 and map00720) as well as some pathways of methane metabolism (map00680). The six carbon fixation pathways are: (1) reductive pentose phosphate cycle (Calvin cycle) in plants and cyanobacteria that perform oxygenic photosynthesis, (2) reductive citrate cycle in photosynthetic green sulfur bacteria and some chemolithoautotrophs, (3) 3-hydroxypropionate bi-cycle in photosynthetic green nonsulfur bacteria, two variants of 4-hydroxybutyrate pathways in Crenarchaeota called (4) hydroxypropionate-hydroxybutyrate cycle and (5) dicarboxylate-hydroxybutyrate cycle, and (6) reductive acetyl-CoA pathway in methanogenic bacteria.

Pentose phosphate pathway (Pentose phosphate cycle) (module M00004, complete in this genome):
1) beta-D-Glucose 6-phosphate => D-Glucono-1,5-lactone 6-phosphate. beta-D-Glucose 6-phosphate + NADP+ <=> D-Glucono-1,5-lactone 6-phosphate + NADPH + H+ (R02736, EC 1.1.1.363, 1.1.1.49). Catalysed by glucose-6-phosphate 1-dehydrogenase: SALB1_2466. Alternatively: beta-D-Glucose 6-phosphate + NAD+ <=> D-Glucono-1,5-lactone 6-phosphate + NADH + H+ (R10907, EC 1.1.1.363). Catalysed by glucose-6-phosphate 1-dehydrogenase: SALB1_2466.
2) D-Glucono-1,5-lactone 6-phosphate => 6-Phospho-D-gluconate. D-Glucono-1,5-lactone 6-phosphate + H2O <=> 6-Phospho-D-gluconate (R02035, EC 3.1.1.31). Catalysed by 6-phosphogluconolactonase: SALB1_2467.
3) 6-Phospho-D-gluconate => D-Ribulose 5-phosphate. 6-Phospho-D-gluconate + NADP+ <=> D-Ribulose 5-phosphate + CO2 + NADPH + H+ (R01528, EC 1.1.1.44). Catalysed by 6-phosphogluconate dehydrogenase: SALB1_1310, SALB1_2242. Alternatively: 6-Phospho-D-gluconate + NAD+ <=> D-Ribulose 5-phosphate + CO2 + NADH + H+ (R10221, EC 1.1.1.343). Catalysed by 6-phosphogluconate dehydrogenase: SALB1_1310, SALB1_2242.
4) D-Ribulose 5-phosphate <=> D-Xylulose 5-phosphate (R01529, EC 5.1.3.1). Catalysed by ribulose-phosphate 3-epimerase: SALB1_1956.
5) From the product of step 3: D-Ribulose 5-phosphate <=> D-Ribose 5-phosphate. D-Ribose 5-phosphate <=> D-Ribulose 5-phosphate (R01056, EC 5.3.1.6). Catalysed by ribose 5-phosphate isomerase A: SALB1_3634; ribose 5-phosphate isomerase B: SALB1_1909.
6) D-Ribose 5-phosphate + D-Xylulose 5-phosphate <=> Sedoheptulose 7-phosphate + D-Glyceraldehyde 3-phosphate. Sedoheptulose 7-phosphate + D-Glyceraldehyde 3-phosphate <=> D-Ribose 5-phosphate + D-Xylulose 5-phosphate (R01641, EC 2.2.1.1). Catalysed by transketolase: SALB1_0377.
7) Sedoheptulose 7-phosphate + D-Glyceraldehyde 3-phosphate <=> D-Erythrose 4-phosphate + D-Fructose 6-phosphate (R08575, EC 2.2.1.2). Catalysed by transaldolase: SALB1_1865.
8) D-Erythrose 4-phosphate + D-Xylulose 5-phosphate <=> D-Fructose 6-phosphate + D-Glyceraldehyde 3-phosphate. D-Fructose 6-phosphate + D-Glyceraldehyde 3-phosphate <=> D-Erythrose 4-phosphate + D-Xylulose 5-phosphate (R01067, EC 2.2.1.1). Catalysed by transketolase: SALB1_0377.
9) D-Fructose 6-phosphate <=> alpha-D-Glucose 6-phosphate. alpha-D-Glucose 6-phosphate <=> D-Fructose 6-phosphate (R13199, EC 5.3.1.9). Catalysed by glucose-6-phosphate isomerase: SALB1_2720.
10) alpha-D-Glucose 6-phosphate <=> beta-D-Glucose 6-phosphate (R02739, EC 5.3.1.9). Catalysed by glucose-6-phosphate isomerase: SALB1_2720.

Glycolysis (Embden-Meyerhof pathway), glucose => pyruvate (module M00001, complete in this genome):
1) alpha-D-Glucose => alpha-D-Glucose 6-phosphate. ATP + alpha-D-Glucose <=> ADP + alpha-D-Glucose 6-phosphate (R01786, EC 2.7.1.2). Catalysed by glucokinase: SALB1_2474.
2) alpha-D-Glucose 6-phosphate <=> D-Fructose 6-phosphate. Reaction R13199 (SALB1_2720), as in step 9 of module M00004.
3) D-Fructose 6-phosphate => D-Fructose 1,6-bisphosphate. ATP + D-Fructose 6-phosphate <=> ADP + D-Fructose 1,6-bisphosphate (R00756, EC 2.7.1.11). Catalysed by ATP-dependent phosphofructokinase / diphosphate-dependent phosphofructokinase: SALB1_2279.
4) D-Fructose 1,6-bisphosphate <=> Glycerone phosphate + D-Glyceraldehyde 3-phosphate (R01068, EC 4.1.2.13). Catalysed by fructose-bisphosphate aldolase, class I: SALB1_2827.
5) Glycerone phosphate <=> D-Glyceraldehyde 3-phosphate. D-Glyceraldehyde 3-phosphate <=> Glycerone phosphate (R01015, EC 5.3.1.1). Catalysed by triosephosphate isomerase (TIM): SALB1_1910, SALB1_3407.
6) D-Glyceraldehyde 3-phosphate <=> 3-Phospho-D-glyceroyl phosphate. D-Glyceraldehyde 3-phosphate + Orthophosphate + NAD+ <=> 3-Phospho-D-glyceroyl phosphate + NADH + H+ (R01061, EC 1.2.1.12). Catalysed by glyceraldehyde 3-phosphate dehydrogenase (phosphorylating): SALB1_0376.
7) 3-Phospho-D-glyceroyl phosphate <=> 3-Phospho-D-glycerate. ATP + 3-Phospho-D-glycerate <=> ADP + 3-Phospho-D-glyceroyl phosphate (R01512, EC 2.7.2.3). Catalysed by phosphoglycerate kinase: SALB1_0374.
8) 3-Phospho-D-glycerate <=> 2-Phospho-D-glycerate. 2-Phospho-D-glycerate <=> 3-Phospho-D-glycerate (R01518, EC 5.4.2.11). Catalysed by 2,3-bisphosphoglycerate-dependent phosphoglycerate mutase: SALB1_1527.
9) 2-Phospho-D-glycerate <=> Phosphoenolpyruvate. 2-Phospho-D-glycerate <=> Phosphoenolpyruvate + H2O (R00658, EC 4.2.1.11). Catalysed by enolase 1/2/3: SALB1_2860.
10) Phosphoenolpyruvate => Pyruvate. ATP + Pyruvate <=> ADP + Phosphoenolpyruvate (R00200, EC 2.7.1.40). Catalysed by pyruvate kinase: SALB1_0687.

Citrate cycle (TCA cycle, Krebs cycle) (module M00009, complete in this genome):
1) Acetyl-CoA + Oxaloacetate <=> Citrate. Citrate + CoA <=> Acetyl-CoA + H2O + Oxaloacetate (R00351, EC 2.3.3.1, 2.3.3.5). Catalysed by citrate synthase: SALB1_0431; 2-methylcitrate synthase: SALB1_1465.
2) Citrate => Isocitrate. Citrate <=> cis-Aconitate + H2O (R01325, EC 4.2.1.3). Catalysed by aconitate hydratase: SALB1_2217, SALB1_3186, SALB1_3728. Then: Isocitrate <=> cis-Aconitate + H2O (R01900, EC 4.2.1.3). Catalysed by aconitate hydratase: SALB1_2217, SALB1_3186, SALB1_3728. Alternatively: Citrate <=> Isocitrate (R01324, EC 4.2.1.3). Catalysed by aconitate hydratase: SALB1_2217, SALB1_3186, SALB1_3728.
3) Isocitrate => 2-Oxoglutarate. Isocitrate + NADP+ <=> Oxalosuccinate + NADPH + H+ (R01899, EC 1.1.1.42). Catalysed by isocitrate dehydrogenase: SALB1_2496. Then: Oxalosuccinate <=> 2-Oxoglutarate + CO2 (R00268, EC 1.1.1.42). Catalysed by isocitrate dehydrogenase: SALB1_2496. Alternatively: Isocitrate + NADP+ <=> 2-Oxoglutarate + CO2 + NADPH + H+ (R00267, EC 1.1.1.42). Catalysed by isocitrate dehydrogenase: SALB1_2496. Alternatively: Isocitrate + NAD+ <=> 2-Oxoglutarate + CO2 + NADH + H+ (R00709, EC 1.1.1.41). Catalysed by isocitrate dehydrogenase (NAD+): SALB1_0309.
4) 2-Oxoglutarate + Enzyme N6-(lipoyl)lysine => [Dihydrolipoyllysine-residue succinyltransferase] S-succinyldihydrolipoyllysine. 2-Oxoglutarate + Thiamin diphosphate <=> 3-Carboxy-1-hydroxypropyl-ThPP + CO2 (R00621, EC 1.2.4.2). Catalysed by 2-oxoglutarate dehydrogenase E1 component: SALB1_2924. Then: 3-Carboxy-1-hydroxypropyl-ThPP + Enzyme N6-(lipoyl)lysine <=> [Dihydrolipoyllysine-residue succinyltransferase] S-succinyldihydrolipoyllysine + Thiamin diphosphate (R03316, EC 1.2.4.2). Catalysed by 2-oxoglutarate dehydrogenase E1 component: SALB1_2924. Alternatively: 2-Oxoglutarate + Enzyme N6-(lipoyl)lysine <=> [Dihydrolipoyllysine-residue succinyltransferase] S-succinyldihydrolipoyllysine + CO2 (R01700, EC 1.2.4.2). Catalysed by 2-oxoglutarate dehydrogenase E1 component: SALB1_2924.
5) [Dihydrolipoyllysine-residue succinyltransferase] S-succinyldihydrolipoyllysine => Succinyl-CoA + Enzyme N6-(dihydrolipoyl)lysine. Succinyl-CoA + Enzyme N6-(dihydrolipoyl)lysine <=> CoA + [Dihydrolipoyllysine-residue succinyltransferase] S-succinyldihydrolipoyllysine (R02570, EC 2.3.1.61). Catalysed by 2-oxoglutarate dehydrogenase E2 component (dihydrolipoamide succinyltransferase): SALB1_2925.
6) Enzyme N6-(dihydrolipoyl)lysine => Enzyme N6-(lipoyl)lysine. Enzyme N6-(dihydrolipoyl)lysine + NAD+ <=> Enzyme N6-(lipoyl)lysine + NADH + H+ (R07618, EC 1.8.1.4). Catalysed by dihydrolipoyl dehydrogenase: SALB1_1356, SALB1_2926.
7) Succinyl-CoA <=> Succinate. ATP + Succinate + CoA <=> ADP + Orthophosphate + Succinyl-CoA (R00405, EC 6.2.1.5). Catalysed by succinyl-CoA synthetase alpha subunit: SALB1_2361; succinyl-CoA synthetase beta subunit: SALB1_2360.
8) Succinate <=> Fumarate. Quinone + Succinate <=> Hydroquinone + Fumarate (R02164, EC 1.3.5.1). Catalysed by succinate dehydrogenase flavoprotein subunit: SALB1_2758; succinate dehydrogenase iron-sulfur subunit: SALB1_2759, SALB1_3751; succinate dehydrogenase cytochrome b subunit: SALB1_2756; succinate dehydrogenase membrane anchor subunit: SALB1_2757.
9) Fumarate <=> (S)-Malate. (S)-Malate <=> Fumarate + H2O (R01082, EC 4.2.1.2). Catalysed by fumarate hydratase, class II: SALB1_2888.
10) (S)-Malate <=> Oxaloacetate. (S)-Malate + NAD+ <=> Oxaloacetate + NADH + H+ (R00342, EC 1.1.1.37). Catalysed by malate dehydrogenase: SALB1_0485.

Glyoxylate cycle (module M00012, complete in this genome):
1) Acetyl-CoA + Oxaloacetate <=> Citrate. Reaction R00351 (SALB1_0431, SALB1_1465), as in step 1 of module M00009.
2) Citrate => cis-Aconitate. Reaction R01325 (SALB1_2217, SALB1_3186, SALB1_3728), as in step 2 of module M00009.
3) cis-Aconitate => Isocitrate. Reaction R01900 (SALB1_2217, SALB1_3186, SALB1_3728), as in step 2 of module M00009.
4) Isocitrate => Glyoxylate. Isocitrate <=> Succinate + Glyoxylate (R00479, EC 4.1.3.1). Catalysed by isocitrate/methylisocitrate lyase: SALB1_1858.
5) Acetyl-CoA + Glyoxylate <=> (S)-Malate. (S)-Malate + CoA <=> Acetyl-CoA + H2O + Glyoxylate (R00472, EC 2.3.3.9). Catalysed by malate synthase: SALB1_0603.
6) (S)-Malate <=> Oxaloacetate. Reaction R00342 (SALB1_0485), as in step 10 of module M00009.

Entner-Doudoroff pathway, glucose-6P => glyceraldehyde-3P + pyruvate (module M00008, complete in this genome):
1) beta-D-Glucose 6-phosphate => D-Glucono-1,5-lactone 6-phosphate. Reaction R02736 (SALB1_2466), as in step 1 of module M00004.
2) D-Glucono-1,5-lactone 6-phosphate => 6-Phospho-D-gluconate. Reaction R02035 (SALB1_2467), as in step 2 of module M00004.
3) 6-Phospho-D-gluconate => 2-Dehydro-3-deoxy-6-phospho-D-gluconate. 6-Phospho-D-gluconate <=> 2-Dehydro-3-deoxy-6-phospho-D-gluconate + H2O (R02036, EC 4.2.1.12). Catalysed by phosphogluconate dehydratase: SALB1_2468.
4) 2-Dehydro-3-deoxy-6-phospho-D-gluconate <=> D-Glyceraldehyde 3-phosphate + Pyruvate (R05605, EC 4.1.2.14). Catalysed by 2-dehydro-3-deoxyphosphogluconate aldolase / (4S)-4-hydroxy-2-oxoglutarate aldolase: SALB1_2469.

Glycine cleavage system (module M00621, complete in this genome):
1) Glycine + Lipoylprotein <=> [Protein]-S8-aminomethyldihydrolipoyllysine + CO2 (R03425, EC 1.4.4.2). Catalysed by glycine cleavage system P protein (glycine dehydrogenase) subunit 1: SALB1_3607; glycine cleavage system P protein (glycine dehydrogenase) subunit 2: SALB1_3605.
2) [Protein]-S8-aminomethyldihydrolipoyllysine + Tetrahydrofolate <=> Dihydrolipoylprotein + 5,10-Methylenetetrahydrofolate + Ammonia (R04125, EC 2.1.2.10). Catalysed by glycine cleavage system T protein (aminomethyltransferase): SALB1_3609.
3) Dihydrolipoylprotein => Lipoylprotein. Dihydrolipoylprotein + NAD+ <=> Lipoylprotein + NADH + H+ (R03815, EC 1.8.1.4). Catalysed by dihydrolipoyl dehydrogenase: SALB1_1356, SALB1_2926.
4) From the substrate of step 2: Glycine + Tetrahydrofolate => Ammonia + 5,10-Methylenetetrahydrofolate. Glycine + Tetrahydrofolate + NAD+ <=> 5,10-Methylenetetrahydrofolate + Ammonia + CO2 + NADH + H+ (R01221, EC 1.4.1.27). Catalysed by glycine cleavage system P protein (glycine dehydrogenase) subunit 1: SALB1_3607; glycine cleavage system P protein (glycine dehydrogenase) subunit 2: SALB1_3605; dihydrolipoyl dehydrogenase: SALB1_1356, SALB1_2926; glycine cleavage system T protein (aminomethyltransferase): SALB1_3609; glycine cleavage system H protein: SALB1_3608.

Cysteine biosynthesis, serine => cysteine (module M00021, complete in this genome):
1) L-Serine => O-Acetyl-L-serine. L-Serine + Acetyl-CoA <=> O-Acetyl-L-serine + CoA (R00586, EC 2.3.1.30). Catalysed by serine O-acetyltransferase: SALB1_3545.
2) O-Acetyl-L-serine + Hydrogen sulfide => L-Cysteine. O-Acetyl-L-serine + Hydrogen sulfide <=> L-Cysteine + Acetate (R00897, EC 2.5.1.47). Catalysed by cysteine synthase: SALB1_1031.

Phosphate acetyltransferase-acetate kinase pathway, acetyl-CoA => acetate (module M00579, complete in this genome):
1) Acetyl-CoA <=> Acetyl phosphate. Acetyl-CoA + Orthophosphate <=> CoA + Acetyl phosphate (R00230, EC 2.3.1.8). Catalysed by phosphate acetyltransferase: SALB1_2945.
2) Acetyl phosphate <=> Acetate. ATP + Acetate <=> ADP + Acetyl phosphate (R00315, EC 2.7.2.1). Catalysed by acetate kinase: SALB1_2985.

Formaldehyde assimilation, serine pathway (module M00346, partly present):
1) Glycine => L-Serine. 5,10-Methylenetetrahydrofolate + Glycine + H2O <=> Tetrahydrofolate + L-Serine (R00945, EC 2.1.2.1). Catalysed by glycine hydroxymethyltransferase: SALB1_0918, SALB1_3703.
2) L-Serine => Hydroxypyruvate. Reaction R00588. No gene is listed for this step.
3) Hydroxypyruvate => D-Glycerate. D-Glycerate + NAD+ <=> Hydroxypyruvate + NADH + H+ (R01388, EC 1.1.1.29). Catalysed by glycerate dehydrogenase: SALB1_0389.
4) D-Glycerate => 2-Phospho-D-glycerate. Reaction R08572. No gene is listed for this step.
5) 2-Phospho-D-glycerate <=> Phosphoenolpyruvate. Reaction R00658 (SALB1_2860), as in step 9 of module M00001.
6) Phosphoenolpyruvate => Oxaloacetate. Orthophosphate + Oxaloacetate <=> H2O + Phosphoenolpyruvate + CO2 (R00345, EC 4.1.1.31). Catalysed by phosphoenolpyruvate carboxylase: SALB1_3569.
7) Oxaloacetate <=> (S)-Malate. Reaction R00342 (SALB1_0485), as in step 10 of module M00009.
8) (S)-Malate => L-Malyl-CoA. Reaction R01256. No gene is listed for this step.
9) L-Malyl-CoA <=> Glyoxylate. Reaction R00473. No gene is listed for this step.
10) Glyoxylate => Glycine. Reaction R00588. No gene is listed for this step.

Serine biosynthesis, glycerate-3P => serine (module M00020, partly present):
1) 3-Phospho-D-glycerate => 3-Phosphonooxypyruvate. 3-Phospho-D-glycerate + NAD+ <=> 3-Phosphonooxypyruvate + NADH + H+ (R01513, EC 1.1.1.95). Catalysed by D-3-phosphoglycerate dehydrogenase / 2-oxoglutarate reductase: SALB1_3368.
2) 3-Phosphonooxypyruvate => O-Phospho-L-serine. O-Phospho-L-serine + 2-Oxoglutarate <=> 3-Phosphonooxypyruvate + L-Glutamate (R04173, EC 2.6.1.52). Catalysed by phosphoserine aminotransferase: SALB1_1762, SALB1_3369.
3) O-Phospho-L-serine => L-Serine. Reaction R00582. No gene is listed for this step.

Further reactions:
- Acetyl-CoA => Malonyl-CoA. ATP + Acetyl-CoA + HCO3- <=> ADP + Orthophosphate + Malonyl-CoA (R00742, EC 6.4.1.2). Catalysed by acetyl-CoA carboxylase, biotin carboxylase subunit: SALB1_0152; acetyl-CoA carboxylase carboxyl transferase subunit alpha: SALB1_2856; acetyl-CoA carboxylase carboxyl transferase subunit beta: SALB1_3253; acetyl-CoA carboxylase biotin carboxyl carrier protein: SALB1_0151; acetyl-CoA/propionyl-CoA/long-chain acyl-CoA carboxylase, biotin carboxylase, biotin carboxyl carrier protein: SALB1_1111.
- 3-Hydroxypropionyl-CoA => Propenoyl-CoA. 3-Hydroxypropionyl-CoA <=> Propenoyl-CoA + H2O (R03045, EC 4.2.1.17). Catalysed by 3-hydroxyacyl-CoA dehydrogenase / enoyl-CoA hydratase / 3-hydroxybutyryl-CoA epimerase / enoyl-CoA isomerase: SALB1_2452.
- Propanoyl-CoA => (S)-Methylmalonyl-CoA. ATP + Propanoyl-CoA + HCO3- <=> ADP + Orthophosphate + (S)-Methylmalonyl-CoA (R01859, EC 6.4.1.3). Catalysed by acetyl-CoA/propionyl-CoA/long-chain acyl-CoA carboxylase, biotin carboxylase, biotin carboxyl carrier protein: SALB1_1111.
- Crotonoyl-CoA <=> (S)-3-Hydroxybutanoyl-CoA. (S)-3-Hydroxybutanoyl-CoA <=> Crotonoyl-CoA + H2O (R03026, EC 4.2.1.17). Catalysed by 3-hydroxyacyl-CoA dehydrogenase / enoyl-CoA hydratase / 3-hydroxybutyryl-CoA epimerase / enoyl-CoA isomerase: SALB1_2452.
- (S)-3-Hydroxybutanoyl-CoA <=> Acetoacetyl-CoA. (S)-3-Hydroxybutanoyl-CoA + NAD+ <=> Acetoacetyl-CoA + NADH + H+ (R01975, EC 1.1.1.35). Catalysed by 3-hydroxyacyl-CoA dehydrogenase / enoyl-CoA hydratase / 3-hydroxybutyryl-CoA epimerase / enoyl-CoA isomerase: SALB1_2452; 3-hydroxyacyl-CoA dehydrogenase: SALB1_2696.
- Acetoacetyl-CoA <=> Acetyl-CoA. 2 Acetyl-CoA <=> CoA + Acetoacetyl-CoA (R00238, EC 2.3.1.9). Catalysed by acetyl-CoA C-acetyltransferase: SALB1_0121, SALB1_0880, SALB1_1680, SALB1_2681.
- Pyruvate => Phosphoenolpyruvate. ATP + Pyruvate + H2O <=> AMP + Phosphoenolpyruvate + Orthophosphate (R00199, EC 2.7.9.2). Catalysed by pyruvate, water dikinase: SALB1_3440.
- D-Erythrose 4-phosphate + Glycerone phosphate => Sedoheptulose 1,7-bisphosphate. Sedoheptulose 1,7-bisphosphate <=> Glycerone phosphate + D-Erythrose 4-phosphate (R01829, EC 4.1.2.13). Catalysed by fructose-bisphosphate aldolase, class I: SALB1_2827.
- (S)-Malate <=> Pyruvate. (S)-Malate + NAD+ <=> Pyruvate + CO2 + NADH + H+ (R00214, EC 1.1.1.38). Catalysed by malate dehydrogenase (oxaloacetate-decarboxylating): SALB1_2621.
- Acetate => Acetyl-CoA. ATP + Acetate + CoA <=> AMP + Diphosphate + Acetyl-CoA (R00235, EC 6.2.1.1). Catalysed by acetyl-CoA synthetase: SALB1_0881.
- 10-Formyltetrahydrofolate => 5,10-Methenyltetrahydrofolate. 5,10-Methenyltetrahydrofolate + H2O <=> 10-Formyltetrahydrofolate + H+ (R01655, EC 3.5.4.9). Catalysed by methylenetetrahydrofolate dehydrogenase (NADP+) / methenyltetrahydrofolate cyclohydrolase: SALB1_0927, SALB1_3695.
- 5,10-Methenyltetrahydrofolate => 5,10-Methylenetetrahydrofolate. 5,10-Methylenetetrahydrofolate + NADP+ <=> 5,10-Methenyltetrahydrofolate + NADPH (R01220, EC 1.5.1.5). Catalysed by methylenetetrahydrofolate dehydrogenase (NADP+) / methenyltetrahydrofolate cyclohydrolase: SALB1_0927, SALB1_3695.
- 5,10-Methylenetetrahydrofolate => 5-Methyltetrahydrofolate. 5-Methyltetrahydrofolate + NAD+ <=> 5,10-Methylenetetrahydrofolate + NADH + H+ (R07168, EC 1.5.1.54). Catalysed by methylenetetrahydrofolate reductase (NADH): SALB1_0387, SALB1_1029.
- 3-Oxopropanoate => Acetyl-CoA. 3-Oxopropanoate + CoA + NAD+ <=> Acetyl-CoA + CO2 + NADH + H+ (R00705, EC 1.2.1.18, 1.2.1.27). Catalysed by malonate-semialdehyde dehydrogenase (acetylating) / methylmalonate-semialdehyde dehydrogenase: SALB1_0564, SALB1_3665.
- 3-Oxopropanoate => Acetyl-CoA. 3-Oxopropanoate + CoA + NADP+ <=> Acetyl-CoA + CO2 + NADPH + H+ (R00706, EC 1.2.1.18). Catalysed by malonate-semialdehyde dehydrogenase (acetylating) / methylmalonate-semialdehyde dehydrogenase: SALB1_0564, SALB1_3665.
- (S)-Malate <=> Pyruvate + CO2. (S)-Malate + NADP+ <=> Pyruvate + CO2 + NADPH + H+ (R00216, EC 1.1.1.40). Catalysed by malate dehydrogenase (oxaloacetate-decarboxylating)(NADP+): SALB1_0430.
- D-Ribose 5-phosphate <=> 5-Phospho-alpha-D-ribose 1-diphosphate. ATP + D-Ribose 5-phosphate <=> AMP + 5-Phospho-alpha-D-ribose 1-diphosphate (R01049, EC 2.7.6.1). Catalysed by ribose-phosphate pyrophosphokinase: SALB1_0299.
- 2-Methylcitrate => (Z)-But-2-ene-1,2,3-tricarboxylate. 2-Methylcitrate <=> (Z)-But-2-ene-1,2,3-tricarboxylate + H2O (R04424, EC 4.2.1.79). Catalysed by 2-methylcitrate dehydratase: SALB1_1468.
- Pyruvate => Acetyl-CoA. Pyruvate + CoA + NAD+ <=> Acetyl-CoA + CO2 + NADH + H+ (R00209, EC 1.2.1.104). Catalysed by pyruvate dehydrogenase E1 component: SALB1_1358, SALB1_3718; dihydrolipoyl dehydrogenase: SALB1_1356, SALB1_2926; pyruvate dehydrogenase E2 component (dihydrolipoyllysine-residue acetyltransferase): SALB1_1357, SALB1_1952.
- 2-Oxoglutarate => Succinyl-CoA. 2-Oxoglutarate + CoA + NAD+ <=> Succinyl-CoA + CO2 + NADH + H+ (R08549, EC 1.2.1.105). Catalysed by 2-oxoglutarate dehydrogenase E1 component: SALB1_2924; dihydrolipoyl dehydrogenase: SALB1_1356, SALB1_2926; 2-oxoglutarate dehydrogenase E2 component (dihydrolipoamide succinyltransferase): SALB1_2925.
- alpha-D-Glucose 6-phosphate <=> beta-D-Fructose 6-phosphate (R02740, EC 5.3.1.9). Catalysed by glucose-6-phosphate isomerase: SALB1_2720.
- L-Serine => Ammonia + Pyruvate. L-Serine <=> Pyruvate + Ammonia (R00220, EC 4.3.1.17, 4.3.1.19). Catalysed by L-serine dehydratase: SALB1_0917; threonine dehydratase: SALB1_0132, SALB1_2548.
- Ammonia => Carbamoyl phosphate. ATP + Ammonia + HCO3- <=> ADP + Carbamoyl phosphate + H2O (R00150, EC 2.7.2.2). Catalysed by carbamate kinase: SALB1_2976.
- Formate => CO2. Formate + NAD+ <=> H+ + CO2 + NADH (R00519, EC 1.17.1.9). Catalysed by formate dehydrogenase major subunit: SALB1_1719, SALB1_1724; formate dehydrogenase iron-sulfur subunit: SALB1_1718; formate dehydrogenase subunit delta: SALB1_1720; formate dehydrogenase subunit gamma: SALB1_1717.
- D-Gluconic acid => 6-Phospho-D-gluconate. ATP + D-Gluconic acid <=> ADP + 6-Phospho-D-gluconate (R01737, EC 2.7.1.12). Catalysed by gluconokinase: SALB1_2574.
- Formaldehyde => Formate. S-Formylglutathione + H2O <=> Formate + Glutathione (R00527, EC 3.1.2.12). Catalysed by S-formylglutathione hydrolase: SALB1_1389.
- Formaldehyde => Formate. Formaldehyde + NAD+ + H2O <=> Formate + NADH + H+ (R00604, EC 1.2.1.46). Catalysed by glutathione-independent formaldehyde dehydrogenase: SALB1_0920.
- Formaldehyde => Formate. Glutathione + Formaldehyde <=> S-(Hydroxymethyl)glutathione (R06982, EC 4.4.1.22). Catalysed by S-(hydroxymethyl)glutathione synthase: SALB1_1489.
- Formaldehyde => Formate. S-(Hydroxymethyl)glutathione + NAD+ <=> S-Formylglutathione + NADH + H+ (R06983, EC 1.1.1.284). Catalysed by S-(hydroxymethyl)glutathione dehydrogenase / alcohol dehydrogenase: SALB1_1388.
- Formamide => Formate + Ammonia. Formamide + H2O <=> Formate + Ammonia (R00524, EC 3.5.1.49). Catalysed by formamidase: SALB1_3590.
- D-Glucono-1,5-lactone => D-Gluconic acid. D-Glucono-1,5-lactone + H2O <=> D-Gluconic acid (R01519, EC 3.1.1.17). Catalysed by gluconolactonase: SALB1_0164.

Other genes on the map:
- SALB1_1964: Methylisocitrate lyase [K03417; EC 4.1.3.30]

Modules complete in this genome:
- Cysteine biosynthesis, serine => cysteine (M00021)
- Citrate cycle, first carbon oxidation, oxaloacetate => 2-oxoglutarate (M00010)
- Citrate cycle, second carbon oxidation, 2-oxoglutarate => oxaloacetate (M00011)
- Glyoxylate cycle (M00012)
- Glycolysis, core module involving three-carbon compounds (M00002)
- Pentose phosphate pathway (Pentose phosphate cycle) (M00004)
- PRPP biosynthesis, ribose-5P => PRPP (M00005)
- Pentose phosphate pathway, oxidative phase, glucose-6P => ribulose-5P (M00006)
- Glycolysis (Embden-Meyerhof pathway), glucose => pyruvate (M00001)
- Pentose phosphate pathway, non-oxidative phase, fructose-6P => ribose-5P (M00007)
- Entner-Doudoroff pathway, glucose-6P => glyceraldehyde-3P + pyruvate (M00008)
- Citrate cycle (TCA cycle, Krebs cycle) (M00009)
- Glycine cleavage system (M00621)
- Phosphate acetyltransferase-acetate kinase pathway, acetyl-CoA => acetate (M00579)
- CAM (Crassulacean acid metabolism), dark (M00168)
- Pyruvate oxidation, pyruvate => acetyl-CoA (M00307)
- Methylcitrate cycle (M00982)
